MegaModel for ASV02112;seqs=3053;samples=100 from 1 members (ModelSEED/MicrobiomeNotebooks): Cell Envelope Biosynthesis
Organism: an organism or community that the file does not name
53 reactions and 32 genes.
The model file names no subsystems; reactions are grouped by the subsystem or pathway that their identifiers have in BiGG, VMH, KEGG or MetaCyc, so a group may be only a fragment of its pathway.

1. 3-oxoacyl-[acyl-carrier-protein] reductase (n-C4:0) (3OAR40), EC 1.1.1.100
   Acetoacetyl-ACP + proton + Nicotinamide adenine dinucleotide phosphate - reduced <-> (3R)-3-Hydroxyacyl-[acyl-carrier protein] + Nicotinamide adenine dinucleotide phosphate  (cytosol)
   Genes: BLU78_RS01890

2. 3-hydroxyacyl-[acyl-carrier-protein] dehydratase (n-C4:0) (3HAD40), EC 4.2.1.59
   (3R)-3-Hydroxyacyl-[acyl-carrier protein] -> But-2-enoyl-[acyl-carrier protein] + Water  (cytosol)

3. enoyl-[acyl-carrier-protein] reductase (NADH) (n-C4:0) (EAR40x), EC 1.3.1.9
   But-2-enoyl-[acyl-carrier protein] + proton + Nicotinamide adenine dinucleotide - reduced -> Butyryl-ACP (n-C4:0ACP) + Nicotinamide adenine dinucleotide  (cytosol)
   Genes: BLU78_RS10085

4. 3-oxoacyl-[acyl-carrier-protein] synthase (n-C6:0) (3OAS60), EC 2.3.1.41
   Butyryl-ACP (n-C4:0ACP) + proton + Malonyl-[acyl-carrier protein] -> 3-Oxohexanoyl-[acyl-carrier protein] + acyl carrier protein + Carbon dioxide  (cytosol)
   Genes: BLU78_RS11730 and BLU78_RS13465

5. 3-oxoacyl-[acyl-carrier-protein] reductase (n-C6:0) (3OAR60), EC 1.1.1.100
   3-Oxohexanoyl-[acyl-carrier protein] + proton + Nicotinamide adenine dinucleotide phosphate - reduced <-> (R)-3-Hydroxyhexanoyl-[acyl-carrier protein] + Nicotinamide adenine dinucleotide phosphate  (cytosol)
   Genes: BLU78_RS01890

6. 3-hydroxyacyl-[acyl-carrier-protein] dehydratase (n-C6:0) (3HAD60), EC 4.2.1.59
   (R)-3-Hydroxyhexanoyl-[acyl-carrier protein] -> trans-Hex-2-enoyl-[acyl-carrier protein] + Water  (cytosol)

7. enoyl-[acyl-carrier-protein] reductase (NADH) (n-C6:0) (EAR60x), EC 1.3.1.9
   proton + Nicotinamide adenine dinucleotide - reduced + trans-Hex-2-enoyl-[acyl-carrier protein] -> Hexanoyl-ACP (n-C6:0ACP) + Nicotinamide adenine dinucleotide  (cytosol)
   Genes: BLU78_RS10085

8. 3-oxoacyl-[acyl-carrier-protein] synthase (n-C8:0) (3OAS80), EC 2.3.1.41
   Hexanoyl-ACP (n-C6:0ACP) + proton + Malonyl-[acyl-carrier protein] -> 3-Oxooctanoyl-[acyl-carrier protein] + acyl carrier protein + Carbon dioxide  (cytosol)
   Genes: BLU78_RS11730 and BLU78_RS13465

9. 3-oxoacyl-[acyl-carrier-protein] reductase (n-C8:0) (3OAR80), EC 1.1.1.100
   3-Oxooctanoyl-[acyl-carrier protein] + proton + Nicotinamide adenine dinucleotide phosphate - reduced <-> (R)-3-Hydroxyoctanoyl-[acyl-carrier protein] + Nicotinamide adenine dinucleotide phosphate  (cytosol)
   Genes: BLU78_RS01890

10. 3-hydroxyacyl-[acyl-carrier-protein] dehydratase (n-C8:0) (3HAD80), EC 4.2.1.59
   (R)-3-Hydroxyoctanoyl-[acyl-carrier protein] -> trans-Oct-2-enoyl-[acyl-carrier protein] + Water  (cytosol)

11. enoyl-[acyl-carrier-protein] reductase (NADH) (n-C8:0) (EAR80x), EC 1.3.1.9
   proton + Nicotinamide adenine dinucleotide - reduced + trans-Oct-2-enoyl-[acyl-carrier protein] -> Nicotinamide adenine dinucleotide + Octanoyl-ACP (n-C8:0ACP)  (cytosol)
   Genes: BLU78_RS10085

12. 3-oxoacyl-[acyl-carrier-protein] synthase (n-C10:0) (3OAS100), EC 2.3.1.41
   Malonyl-[acyl-carrier protein] + Octanoyl-ACP (n-C8:0ACP) + proton -> Carbon dioxide + 3-Oxodecanoyl-[acyl-carrier protein] + acyl carrier protein  (cytosol)
   Genes: BLU78_RS11730 and BLU78_RS13465

13. 3-oxoacyl-[acyl-carrier-protein] reductase (n-C10:0) (3OAR100), EC 1.1.1.100
   3-Oxodecanoyl-[acyl-carrier protein] + proton + Nicotinamide adenine dinucleotide phosphate - reduced <-> (R)-3-Hydroxydecanoyl-[acyl-carrier protein] + Nicotinamide adenine dinucleotide phosphate  (cytosol)
   Genes: BLU78_RS01890

14. 3-hydroxyacyl-[acyl-carrier-protein] dehydratase (n-C10:0) (3HAD100), EC 4.2.1.59
   (R)-3-Hydroxydecanoyl-[acyl-carrier protein] -> Water + trans-Dec-2-enoyl-[acyl-carrier protein]  (cytosol)

15. enoyl-[acyl-carrier-protein] reductase (NADH) (n-C10:0) (EAR100x), EC 1.3.1.9
   proton + Nicotinamide adenine dinucleotide - reduced + trans-Dec-2-enoyl-[acyl-carrier protein] -> Decanoyl-ACP (n-C10:0ACP) + Nicotinamide adenine dinucleotide  (cytosol)
   Genes: BLU78_RS10085

16. 3-oxoacyl-[acyl-carrier-protein] synthase (n-C12:0) (3OAS120), EC 2.3.1.41
   Decanoyl-ACP (n-C10:0ACP) + proton + Malonyl-[acyl-carrier protein] -> 3-Oxododecanoyl-[acyl-carrier protein] + acyl carrier protein + Carbon dioxide  (cytosol)
   Genes: BLU78_RS13465 and BLU78_RS11730

17. 3-oxoacyl-[acyl-carrier-protein] reductase (n-C12:0) (3OAR120), EC 1.1.1.100
   3-Oxododecanoyl-[acyl-carrier protein] + proton + Nicotinamide adenine dinucleotide phosphate - reduced <-> (R)-3-Hydroxydodecanoyl-[acyl-carrier protein] + Nicotinamide adenine dinucleotide phosphate  (cytosol)
   Genes: BLU78_RS01890

18. 3-hydroxyacyl-[acyl-carrier-protein] dehydratase (n-C12:0) (3HAD120), EC 4.2.1.59
   (R)-3-Hydroxydodecanoyl-[acyl-carrier protein] -> trans-Dodec-2-enoyl-[acyl-carrier protein] + Water  (cytosol)

19. enoyl-[acyl-carrier-protein] reductase (NADH) (n-C12:0) (EAR120x), EC 1.3.1.9
   proton + Nicotinamide adenine dinucleotide - reduced + trans-Dodec-2-enoyl-[acyl-carrier protein] -> Dodecanoyl-ACP (n-C12:0ACP) + Nicotinamide adenine dinucleotide  (cytosol)
   Genes: BLU78_RS10085

20. 3-oxoacyl-[acyl-carrier-protein] synthase (n-C14:0) (3OAS140), EC 2.3.1.41
   Dodecanoyl-ACP (n-C12:0ACP) + proton + Malonyl-[acyl-carrier protein] -> 3-Oxotetradecanoyl-[acyl-carrier protein] + acyl carrier protein + Carbon dioxide  (cytosol)
   Genes: BLU78_RS11730 and BLU78_RS13465

21. 3-oxoacyl-[acyl-carrier-protein] reductase (n-C14:0) (3OAR140), EC 1.1.1.100
   3-Oxotetradecanoyl-[acyl-carrier protein] + proton + Nicotinamide adenine dinucleotide phosphate - reduced <-> (R)-3-Hydroxytetradecanoyl-[acyl-carrier protein] + Nicotinamide adenine dinucleotide phosphate  (cytosol)
   Genes: BLU78_RS01890

22. 3-hydroxyacyl-[acyl-carrier-protein] dehydratase (n-C14:0) (3HAD140), EC 4.2.1.59
   (R)-3-Hydroxytetradecanoyl-[acyl-carrier protein] -> trans-Tetradec-2-enoyl-[acyl-carrier protein] + Water  (cytosol)

23. enoyl-[acyl-carrier-protein] reductase (NADH) (n-C14:0) (EAR140x), EC 1.3.1.9
   proton + Nicotinamide adenine dinucleotide - reduced + trans-Tetradec-2-enoyl-[acyl-carrier protein] -> Myristoyl-ACP (n-C14:0ACP) + Nicotinamide adenine dinucleotide  (cytosol)
   Genes: BLU78_RS10085

24. 3-oxoacyl-[acyl-carrier-protein] synthase (n-C16:0) (3OAS160), EC 2.3.1.41
   Myristoyl-ACP (n-C14:0ACP) + proton + Malonyl-[acyl-carrier protein] -> 3-Oxohexadecanoyl-[acyl-carrier protein] + acyl carrier protein + Carbon dioxide  (cytosol)
   Genes: BLU78_RS13465 and BLU78_RS11730

25. 3-oxoacyl-[acyl-carrier-protein] reductase (n-C16:0) (3OAR160), EC 1.1.1.100
   3-Oxohexadecanoyl-[acyl-carrier protein] + proton + Nicotinamide adenine dinucleotide phosphate - reduced <-> R-3-hydroxypalmitoyl-[acyl-carrier protein] + Nicotinamide adenine dinucleotide phosphate  (cytosol)
   Genes: BLU78_RS01890

26. 3-hydroxyacyl-[acyl-carrier-protein] dehydratase (n-C16:0) (3HAD160), EC 4.2.1.59
   R-3-hydroxypalmitoyl-[acyl-carrier protein] -> trans-Hexadec-2-enoyl-[acyl-carrier protein] + Water  (cytosol)

27. enoyl-[acyl-carrier-protein] reductase (NADH) (n-C16:0) (EAR160x), EC 1.3.1.9
   proton + Nicotinamide adenine dinucleotide - reduced + trans-Hexadec-2-enoyl-[acyl-carrier protein] -> Nicotinamide adenine dinucleotide + Palmitoyl-ACP (n-C16:0ACP)  (cytosol)
   Genes: BLU78_RS10085

28. 3-oxoacyl-[acyl-carrier-protein] synthase (n-C18:0) (3OAS180), EC 2.3.1.41
   Palmitoyl-ACP (n-C16:0ACP) + proton + Malonyl-[acyl-carrier protein] -> 3-Oxooctadecanoyl-[acyl-carrier protein] + acyl carrier protein + Carbon dioxide  (cytosol)
   Genes: BLU78_RS13465 and BLU78_RS11730

29. 3-oxoacyl-[acyl-carrier-protein] reductase (n-C18:0) (3OAR180), EC 1.1.1.100
   3-Oxooctadecanoyl-[acyl-carrier protein] + proton + Nicotinamide adenine dinucleotide phosphate - reduced <-> (R)-3-Hydroxyoctadecanoyl-[acyl-carrier protein] + Nicotinamide adenine dinucleotide phosphate  (cytosol)
   Genes: BLU78_RS01890

30. 3-hydroxyacyl-[acyl-carrier-protein] dehydratase (n-C18:0) (3HAD180), EC 4.2.1.59
   (R)-3-Hydroxyoctadecanoyl-[acyl-carrier protein] -> trans-octadec-2-enoyl-[acyl-carrier protein] + Water  (cytosol)

31. enoyl-[acyl-carrier-protein] reductase (NADH) (n-C18:0) (EAR180x), EC 1.3.1.9
   proton + Nicotinamide adenine dinucleotide - reduced + trans-octadec-2-enoyl-[acyl-carrier protein] -> Nicotinamide adenine dinucleotide + Octadecanoyl-ACP (n-C18:0ACP)  (cytosol)
   Genes: BLU78_RS10085

32. glucosamine-1-phosphate N-acetyltransferase (G1PACT), EC 2.3.1.157
   D-Glucosamine 1-phosphate + Acetyl-CoA -> N-Acetyl-D-glucosamine 1-phosphate + Coenzyme A + proton  (cytosol)

33. UDP-N-Acetylglucosamine Diphosphorylase (UAGDP), EC 2.7.7.23
   N-Acetyl-D-glucosamine 1-phosphate + proton + UTP -> Diphosphate + UDP-N-acetyl-alpha-D-glucosamine(2-)  (cytosol)

34. UDP-N-acetylglucosamine:undecaprenylphosphate N-acetylglucosamine -1-phosphate transferase (ACGAMT), EC 2.7.8.33
   UDP-N-acetyl-alpha-D-glucosamine(2-) + Undecaprenyl phosphate -> UMP + Undecaprenyl diphospho N-acetyl-glucosamine  (cytosol)
   Genes: BLU78_RS13755 or BLU78_RS01445

35. UDP-N-acetylglucosamine 2-epimerase (UAG2E), EC 5.1.3.14
   UDP-N-acetyl-alpha-D-glucosamine(2-) <-> UDP-N-acetyl-D-mannosamine  (cytosol)
   Genes: BLU78_RS11410

36. UDP-N-acetylglucosamine-N-acetylmuramyl-(pentapeptide)pyrophosphoryl-undecaprenol N-acetylglucosamine transferase (UAGPT3), EC 2.4.1.227
   UDP-N-acetyl-alpha-D-glucosamine(2-) + Undecaprenyl-diphospho-N-acetylmuramoyl-L-alanyl-D-glutamyl-meso-2,6-diaminopimeloyl-D-alanyl-D-alanine -> proton + Undecaprenyl-diphospho-N-acetylmuramoyl-(N-acetylglucosamine)-L-ala-D-glu-meso-2,6-diaminopimeloyl-D-ala-D-ala + UDP  (cytosol)
   Genes: BLU78_RS06690

37. Glucose-1-Phosphate Thymidylyltransferase (G1PTT), EC 2.7.7.24
   dTTP + D-Glucose 1-phosphate + proton -> dTDP-glucose(2-) + Diphosphate  (cytosol)
   Genes: BLU78_RS02315 or BLU78_RS01425 or BLU78_RS13805

38. DTDPglucose 4, 6-Dehydratase (TDPGDH), EC 4.2.1.46
   dTDP-glucose(2-) -> dTDP-4-dehydro-6-deoxy-alpha-D-glucose(2-) + Water  (cytosol)
   Genes: BLU78_RS08640 or BLU78_RS11425 or BLU78_RS13790 or BLU78_RS01410 or BLU78_RS02330

39. DTDP-4-Dehydrorhamnose 3, 5-Epimerase (TDPDRE), EC 5.1.3.13
   dTDP-4-dehydro-6-deoxy-alpha-D-glucose(2-) -> dTDP-4-dehydro-6-deoxy-L-mannose(2-)  (cytosol)
   Genes: BLU78_RS13800 or BLU78_RS02320 or BLU78_RS01420

40. Glutamine-Fructose-6-Phosphate Transaminase (GF6PTA), EC 2.6.1.16
   D-Fructose 6-phosphate + L-glutamine -> D-Glucosamine 6-phosphate + L-glutamate  (cytosol)
   Genes: BLU78_RS01875

41. phosphoglucosamine mutase (PGAMT), EC 5.4.2.10
   D-Glucosamine 1-phosphate <-> D-Glucosamine 6-phosphate  (cytosol)
   Genes: BLU78_RS01855

42. glutamate racemase (GLUR), EC 5.1.1.3
   D-Glutamate <-> L-glutamate  (cytosol)
   Genes: BLU78_RS08475

43. Mannose-1-Phosphate Guanylyltransferase (GDP) (MAN1PT2), EC 2.7.7.22
   D-Mannose 1-phosphate + GDP + proton -> GDP-alpha-D-mannose(2-) + hydrogenphosphate  (cytosol)
   Genes: BLU78_RS04400

44. GDP-D-Mannose Dehydratase (GMAND), EC 4.2.1.47
   GDP-alpha-D-mannose(2-) -> GDP-4-dehydro-6-deoxy-alpha-D-mannose(2-) + Water  (cytosol)
   Genes: BLU78_RS01310

45. Myo-Inositol 1-Phosphatase (MI1PP), EC 3.1.3.25
   1D-myo-inositol 1-phosphate(2-) + Water -> myo-inositol + hydrogenphosphate  (cytosol)
   Genes: BLU78_RS01870

46. UDP-N-acetylenolpyruvoylglucosamine reductase (UAPGR), EC 1.1.1.158
   proton + Nicotinamide adenine dinucleotide phosphate - reduced + UDP-N-acetyl-3-O-(1-carboxyvinyl)-D-glucosamine -> Nicotinamide adenine dinucleotide phosphate + UDP-N-acetylmuramate  (cytosol)
   Genes: BLU78_RS13160

47. UDP-N-acetylmuramoyl-L-alanine synthetase (UAMAS), EC 6.3.2.8
   UDP-N-acetylmuramate + L-alanine + ATP -> ADP + proton + hydrogenphosphate + UDP-N-acetylmuramoyl-L-alanine  (cytosol)
   Genes: BLU78_RS06695

48. UDP-N-acetylmuramoyl-L-alanyl-D-glutamate synthetase (UAMAGS), EC 6.3.2.9
   UDP-N-acetylmuramoyl-L-alanine + ATP + D-Glutamate -> ADP + proton + hydrogenphosphate + UDP-N-acetylmuramoyl-L-alanyl-D-glutamate  (cytosol)
   Genes: BLU78_RS05755

49. UDP-N-acetylmuramoyl-L-alanyl-D-glutamyl-meso-2,6-diaminopimelate synthetase (UAAGDS), EC 6.3.2.13
   UDP-N-acetylmuramoyl-L-alanyl-D-glutamate + meso-2,6-Diaminoheptanedioate + ATP -> UDP-N-acetylmuramoyl-L-alanyl-D-gamma-glutamyl-meso-2,6-diaminopimelate + ADP + proton + hydrogenphosphate  (cytosol)
   Genes: BLU78_RS05765

50. UDP-N-acetylmuramoyl-L-alanyl-D-glutamyl-meso-2,6-diaminopimeloyl-D-alanyl-D-alanine synthetase (UGMDDS), EC 6.3.2.15
   D-Alanyl-D-alanine + ATP + UDP-N-acetylmuramoyl-L-alanyl-D-gamma-glutamyl-meso-2,6-diaminopimelate -> ADP + proton + hydrogenphosphate + UDP-N-acetylmuramoyl-L-alanyl-D-glutamyl-meso-2,6-diaminopimeloyl-D-alanyl-D-alanine  (cytosol)

51. phospho-N-acetylmuramoyl-pentapeptide-transferase (meso-2,6-diaminopimelate) (PAPPT3), EC 2.7.8.13
   UDP-N-acetylmuramoyl-L-alanyl-D-glutamyl-meso-2,6-diaminopimeloyl-D-alanyl-D-alanine + Undecaprenyl phosphate -> Undecaprenyl-diphospho-N-acetylmuramoyl-L-alanyl-D-glutamyl-meso-2,6-diaminopimeloyl-D-alanyl-D-alanine + UMP  (cytosol)
   Genes: BLU78_RS05760

52. undecaprenyl-diphosphatase (UDCPDP), EC 3.6.1.27
   Water + Undecaprenyl diphosphate -> proton + hydrogenphosphate + Undecaprenyl phosphate  (cytosol)
   Genes: BLU78_RS06765

53. UDPgalactopyranose mutase (UDPGALM), EC 5.4.99.9
   UDP-D-galactose(2-) -> UDP-D-galacto-1,4-furanose  (cytosol)
   Genes: BLU78_RS11445

Genes: BLU78_RS01890, BLU78_RS11730, BLU78_RS13465, BLU78_RS13755, BLU78_RS01445, BLU78_RS10085, BLU78_RS02315, BLU78_RS01425, BLU78_RS13805, BLU78_RS01875, BLU78_RS08475, BLU78_RS01310, BLU78_RS04400, BLU78_RS01870, BLU78_RS05760, BLU78_RS01855, BLU78_RS13800, BLU78_RS02320, BLU78_RS01420, BLU78_RS08640, BLU78_RS11425, BLU78_RS13790, BLU78_RS01410, BLU78_RS02330, BLU78_RS05765, BLU78_RS11410, BLU78_RS06690, BLU78_RS05755, BLU78_RS06695, BLU78_RS13160, BLU78_RS06765, BLU78_RS11445